AGORA2 Bacillus subtilis subsp subtilis str NCIB 3610: Lysine metabolism
Organism: Bacillus subtilis subsp subtilis str NCIB 3610
8 reactions and 8 genes.

1. 4-hydroxy-tetrahydrodipicolinate synthase (4HTHDS)
   L-Aspartate 4-semialdehyde + Pyruvate <-> 4-hydroxy-tetrahydrodipicolinate + Water + proton  (cytosol)
   Genes: 535026.3.1813.peg

2. 4-hydroxy-tetrahydrodipicolinate reductase (4HTHDR)
   4-hydroxy-tetrahydrodipicolinate + proton + Nicotinamide adenine dinucleotide - reduced <-> Water + Nicotinamide adenine dinucleotide + 2,3,4,5-Tetrahydrodipicolinate  (cytosol)
   Genes: 535026.3.2400.peg

3. L,L-diaminopimelate aminotransferase (irreversible) (26DAPLLATi)
   L-glutamate + Water + proton + 2,3,4,5-Tetrahydrodipicolinate -> LL-2,6-Diaminoheptanedioate + 2-Oxoglutarate  (cytosol)
   Genes: 535026.3.1540.peg

4. diaminopimelate epimerase (DAPE), EC 5.1.1.7
   LL-2,6-Diaminoheptanedioate <-> meso-2,6-Diaminoheptanedioate  (cytosol)
   Genes: BS3610_RS18250

5. Acetyl-L,L-diaminopimelate aminotransferase (ACEDIPIT), EC 2.6.1.-
   2-Oxoglutarate + N6-Acetyl-LL-2,6-diaminoheptanedioate <-> N Acetyl L 2 amino 6 oxopimelate + L-glutamate  (cytosol)
   Genes: 535026.3.1541.peg

6. N-acetyl-L,L-diaminopimelate deacetylase irreversible (DAPDAi)
   Water + N6-Acetyl-LL-2,6-diaminoheptanedioate -> LL-2,6-Diaminoheptanedioate + Acetate  (cytosol)
   Genes: 535026.3.3431_17.peg

7. Lysine 2,3-aminomutase (EC 5.4.3.2) (LYSAM)
   L-lysine <-> (3S)-3,6-Diaminohexanoate  (cytosol)
   Genes: BS3610_RS11625

8. lysine decarboxylase (LYSDC), EC 4.1.1.18
   proton + L-lysine -> 1,5-Diaminopentane + Carbon dioxide  (cytosol)
   Genes: BS3610_RS08900

Genes: 535026.3.1540.peg, 535026.3.2400.peg, 535026.3.1813.peg, 535026.3.1541.peg, 535026.3.3431_17.peg, BS3610_RS18250, BS3610_RS11625, BS3610_RS08900